A KEGG organism pathway
Organism: Rickettsia prowazekii Katsinyian (Prokaryotes > Bacteria > Alphaproteobacteria > Rickettsia)
Projected from a reference pathway through KEGG orthologs, so not all of it need apply to this organism.

Reaction sequence 1:
(1) Acetyl-CoA <=> Acetyl phosphate. Acetyl-CoA + Orthophosphate <=> CoA + Acetyl phosphate (R00230, EC 2.3.1.8). Catalysed by phosphate acetyltransferase: M9Y_00520.
(2) Acetyl phosphate <=> Acetate. ATP + Acetate <=> ADP + Acetyl phosphate (R00315, EC 2.7.2.1). Catalysed by acetate kinase: M9Y_00525.

Reaction sequence 2 (genes listed for only part of it):
(1) Acetyl-CoA => Pyruvate. Reaction R01196 or R10866. No gene is listed for this step.
(2) Pyruvate => Phosphoenolpyruvate. ATP + Pyruvate + Orthophosphate <=> AMP + Phosphoenolpyruvate + Diphosphate (R00206, EC 2.7.9.1). Catalysed by pyruvate, orthophosphate dikinase: M9Y_02385.
(3) Phosphoenolpyruvate => Oxaloacetate. Reaction R00345. No gene is listed for this step.
(4) Oxaloacetate => (S)-Malate. (S)-Malate + NAD+ <=> Oxaloacetate + NADH + H+ (R00342, EC 1.1.1.37). Catalysed by malate dehydrogenase: M9Y_01835.
(5) (S)-Malate <=> Fumarate. (S)-Malate <=> Fumarate + H2O (R01082, EC 4.2.1.2). Catalysed by fumarate hydratase, class II: fumC (M9Y_03195).
(6) Fumarate <=> Succinate. Quinone + Succinate <=> Hydroquinone + Fumarate (R02164, EC 1.3.5.1). Catalysed by succinate dehydrogenase flavoprotein subunit: sdhA (M9Y_00615); succinate dehydrogenase iron-sulfur subunit: sdhB (M9Y_00205); succinate dehydrogenase cytochrome b subunit: M9Y_00605; succinate dehydrogenase membrane anchor subunit: M9Y_00610.
(7) Succinate => Succinyl-CoA. ATP + Succinate + CoA <=> ADP + Orthophosphate + Succinyl-CoA (R00405, EC 6.2.1.5). Catalysed by succinyl-CoA synthetase alpha subunit: M9Y_02105; succinyl-CoA synthetase beta subunit: sucC (M9Y_02110).
(8) Succinyl-CoA => 2-Oxoglutarate. Reaction R01197. No gene is listed for this step.
(9) 2-Oxoglutarate => Isocitrate. Isocitrate + NADP+ <=> 2-Oxoglutarate + CO2 + NADPH + H+ (R00267, EC 1.1.1.42). Catalysed by isocitrate dehydrogenase: M9Y_01295.
(10) Isocitrate => cis-Aconitate. Isocitrate <=> cis-Aconitate + H2O (R01900, EC 4.2.1.3). Catalysed by aconitate hydratase A / 2-methylisocitrate dehydratase: M9Y_03875.
(11) cis-Aconitate => Citrate. Citrate <=> cis-Aconitate + H2O (R01325, EC 4.2.1.3). Catalysed by aconitate hydratase A / 2-methylisocitrate dehydratase: M9Y_03875.
(12) Citrate => (3S)-Citryl-CoA. Reaction R01322. No gene is listed for this step.
(13) (3S)-Citryl-CoA => Oxaloacetate + Acetyl-CoA. Reaction R00354. No gene is listed for this step.

Further reactions:
Acetoacetyl-CoA => Acetyl-CoA. 2 Acetyl-CoA <=> CoA + Acetoacetyl-CoA (R00238, EC 2.3.1.9). Catalysed by acetyl-CoA C-acetyltransferase: M9Y_03570.
10-Formyltetrahydrofolate => 5,10-Methenyltetrahydrofolate. 5,10-Methenyltetrahydrofolate + H2O <=> 10-Formyltetrahydrofolate + H+ (R01655, EC 3.5.4.9). Catalysed by methylenetetrahydrofolate dehydrogenase (NADP+) / methenyltetrahydrofolate cyclohydrolase: M9Y_02490.
5,10-Methenyltetrahydrofolate => 5,10-Methylenetetrahydrofolate. 5,10-Methylenetetrahydrofolate + NADP+ <=> 5,10-Methenyltetrahydrofolate + NADPH (R01220, EC 1.5.1.5). Catalysed by methylenetetrahydrofolate dehydrogenase (NADP+) / methenyltetrahydrofolate cyclohydrolase: M9Y_02490.

The pathway described above: Carbon fixation pathways in prokaryotes - Rickettsia prowazekii Katsinyian
KEGG pathway rps00720
Class: Metabolism > Energy metabolism

Carbon fixation is an important pathway for autotrophs living in various environments. Plants and cyanobacteria fix CO2 as organic compounds using solar energy mainly by the reductive pentose phosphate cycle (also called Calvin cycle, Calvin-Benson cycle, or Calvin-Benson-Bassham cycle). There are, at least, five additional carbon fixation pathways known to exist in autotrophic bacteria and archaea, which differ in reducing compounds, energy source, and oxygen sensitivity of enzymes. (i) The reductive citric acid cycle (Arnon-Buchanan cycle) is found in microaerophiles and anaerobes, such as green sulfur bacteria. In one complete turn of this cycle, four molecules of CO2 are fixed by the enzymes that are sensitive to oxygen, resulting in the production of one molecule of oxaloacetate, which is itself an intermediate of the cycle. (ii) The reductive acetyl-CoA pathway (Wood-Ljungdahl pathway) is found in strictly anaerobic bacteria and archaea (Proteobacteria, Planctomycetes, Spirochaetes, and Euryarchaeota), some of which are methane-forming. A bifunctional enzyme, carbon monoxide dehydrogenase/acetyl-CoA synthase, catalyzes the reactions from CO2 to CO and from CO2 to a methyl group, and then to generate acetyl-CoA. (iii) The 3-hydroxypropionate bicycle is found in some green non-sulphur bacteria of the family Chloroflexaceae. In one complete turn of this bicycle, three molecules of bicarbonate are converted into one molecule of pyruvate. In addition, this bicycle provides the secondary benefit of useful intermediates for biosynthesis: acetyl-CoA, glyoxylate, and succinyl-CoA. (iv) The hydroxypropionate-hydroxybutyrate cycle is found in aerobic Crenarchaeota, Acidianus, Metallosphaera, and Sulfolobales. Some of the intermediates and the carboxylation reactions are the same as in the 3-hydroxypropionate bicycle. One complete turn of this cycle generates two molecules of acetyl-CoA, one of which is reutilized in the the cycle and the other is removed for cell material biosynthesis. (v) The dicarboxylate-hydroxybutyrate cycle was named after its intermediates: succinate (a kind of dicarboxylate) and hydroxybutyrate. This cycle has been found only in Ignicoccus hospitals, a strictly anaerobic hyperthermophilic archaea. Recent genome study suggests that this cycle may exist in Desulfurococcales (to which Ignicoccus belongs) and Thermoproteales (a taxon close to the origin of archaea). The first half of the cycle, from acetyl-CoA to succinate-CoA, corresponds to the reductive citric acid cycle and the latter half of the cycle, from succinate-CoA to two molecules of acetyl-CoA, corresponds to the hydroxypropionate-hydroxybutyrate cycle.

Modules complete in this genome:
Phosphate acetyltransferase-acetate kinase pathway, acetyl-CoA => acetate (M00579)
